Cytochrome metabolism in Homo sapiens
Subsystem of DrugDeletion (sysbiolux/ISB705MetabolicNetworkModeling), a genome-scale metabolic model of Homo sapiens. It holds 11 reactions and 12 genes.

1. Fatty Acid Omega-Hydroxylase (FAH3), EC 1.14.13.
   Oxygen + Nicotinamide Adenine Dinucleotide Phosphate - Reduced + Hexadecanoate (N-C16:0) → Water + Nicotinamide Adenine Dinucleotide Phosphate + Omega Hydroxy Hexadecanoate (N-C16:0)  (cytosol)
   Genes: CYP4A11
   Evidence: PMID 11996015, 7679927, 8274222
   Note: fatty acid omega hydroxylation NJ

2. Cytochrome P450 2A6 (P4502A6), EC 1.14.14.1
   Oxygen + Proton + Nicotinamide Adenine Dinucleotide Phosphate - Reduced + Coumarin → Water + Nicotinamide Adenine Dinucleotide Phosphate + Umbelliferone  (cytosol)
   Genes: CYP2A13 or CYP2A6
   Evidence: PMID 15579107, 9827545
   Note: coumarin: 7 hydroxylation assumed to take place on outer membrane - xenobiotic metabolism NJ

3. Cytochrome P450 2C18 (P4502C18), EC 1.14.14.1
   0.5 Oxygen + Proton + Nicotinamide Adenine Dinucleotide Phosphate - Reduced + Antipyrine → Nicotinamide Adenine Dinucleotide Phosphate + Demethylated Antipyrine + Methanol  (cytosol)
   Genes: CYP2C18
   Evidence: PMID 15579107, 8110777
   Note: antipyrine N-demethylation assumed to take place on outer membrane stoichiometry inferred (methanol production vs methane production?) NJ

4. Cytochrome P450 2C19 (P4502C19), EC 1.14.14.1
   Oxygen + Proton + Nicotinamide Adenine Dinucleotide Phosphate - Reduced + Omeprazole → Water + Nicotinamide Adenine Dinucleotide Phosphate + 5-Hydroxy Omeprazole  (cytosol)
   Genes: CYP2C19
   Evidence: PMID 15579107, 3442670
   Note: omeprazole 5 methyl hydroxylation assumed to take place on outer membrane - since a xenobiotic NJ

5. Cytochrome P450 2C8 (P4502C8), EC 1.14.14.1
   Oxygen + Proton + Nicotinamide Adenine Dinucleotide Phosphate - Reduced + Paclitaxel → Water + Nicotinamide Adenine Dinucleotide Phosphate + 6 Alpha Hydroxy Taxol/ 6 Alpha Hydroxy Paclitaxel  (cytosol)
   Genes: CYP2C8 or CYP2C8
   Evidence: PMID 15579107
   Note: paclitaxol 6 alpha hydroxylation assumed to take place on outer membrane - xenobiotic metabolism NJ

6. Cytochrome P450 2C9 (P4502C9), EC 1.14.14.1
   Oxygen + Proton + Nicotinamide Adenine Dinucleotide Phosphate - Reduced + Tolbutamide → Water + Nicotinamide Adenine Dinucleotide Phosphate + 4-Hydroxy Tolbutamide  (cytosol)
   Genes: CYP2C9
   Evidence: PMID 15579107, 2827463, 3032244
   Note: tolbutamide 4 methyl hydroxylation assumed to take place on outer membrane - xenobiotic metabolism NJ

7. Cytochrome P450 2D6 (P4502D6), EC 1.14.13.15
   Oxygen + Proton + Nicotinamide Adenine Dinucleotide Phosphate - Reduced + Debrisoquine → Water + Nicotinamide Adenine Dinucleotide Phosphate + 4-Hydroxy Debrisoquine  (cytosol)
   Genes: CYP2D6
   Evidence: PMID 15579107
   Note: debrisoquine 4-hydroxylation assumed to take place on outer membrane NJ

8. Cytochrome P450 2F1 (P4502F1), EC 1.14.13.15
   Oxygen + Proton + Nicotinamide Adenine Dinucleotide Phosphate - Reduced + Naphthalene → Water + Nicotinamide Adenine Dinucleotide Phosphate + Naphthalene Epoxide  (cytosol)
   Genes: CYP2F1
   Evidence: PMID 15579107, 1974816
   Note: naphthalene epoxidation assumed to take place on outer membrane NJ

9. Cytochrome P450 3A4 (P4503A4), EC 1.14.13.15
   Oxygen + Proton + Nicotinamide Adenine Dinucleotide Phosphate - Reduced + Nifedipine → Water + Nicotinamide Adenine Dinucleotide Phosphate + Hydroxy Nifedipine  (cytosol)
   Genes: CYP3A4
   Evidence: PMID 11726664, 15579107, 3460094
   Note: N-oxidation of nifedipine assumed to take place on outer membrane NJ

10. Cytochrome P450 3A5 (P4503A5), EC 1.14.14.1
   Oxygen + Proton + Nicotinamide Adenine Dinucleotide Phosphate - Reduced + Aflatoxin B1 → Water + Nicotinamide Adenine Dinucleotide Phosphate + Aflatoxin B1 Exo-8,9-Epoxide  (cytosol)
   Genes: CYP3A5
   Evidence: PMID 15579107
   Note: _8,9 epoxidation of aflatoxin assumed to take place on outer membrane NJ

11. Cytochrome P450 4F12/4F2 (P4504F123r), EC 1.14.14.1
   Oxygen + Proton + Nicotinamide Adenine Dinucleotide Phosphate - Reduced + Ebastine → Water + Nicotinamide Adenine Dinucleotide Phosphate + Hydroxylated Ebastine  (endoplasmic reticulum)
   Genes: CYP4F12
   Evidence: PMID 15579107
   Note: omega hydroxylation of ebastine NJ

Genes: CYP4A11, CYP2A13, CYP2A6, CYP2C18, CYP2C19, CYP2C8, CYP2C9, CYP2D6, CYP2F1, CYP3A4, CYP3A5, CYP4F12